# Naphthalene degradation - Vibrio sp. HB236076
KEGG pathway vih00626
Organism: Vibrio sp. HB236076 (Prokaryotes > Bacteria > other Gammaproteobacteria > Vibrio)
Genes are placed on KEGG's reference pathway by orthology. The organism may not use every step.
Only part of this genome's gene assignments is listed here.
Class: Metabolism > Xenobiotics biodegradation and metabolism

Reactions:
- 1-Hydroxymethylnaphthalene => 1-Naphthaldehyde. 1-Hydroxymethylnaphthalene + NAD+ <=> 1-Naphthaldehyde + NADH + H+ (R06917, EC 1.1.1.1). Catalysed by S-(hydroxymethyl)glutathione dehydrogenase / alcohol dehydrogenase: AB0763_14695; acetaldehyde dehydrogenase / alcohol dehydrogenase: adhE (AB0763_08700).
- (2-Naphthyl)methanol => 2-Naphthaldehyde. (2-Naphthyl)methanol + NAD+ <=> 2-Naphthaldehyde + NADH + H+ (R06927, EC 1.1.1.1). Catalysed by S-(hydroxymethyl)glutathione dehydrogenase / alcohol dehydrogenase: AB0763_14695; acetaldehyde dehydrogenase / alcohol dehydrogenase: adhE.
